One subsystem of GCF_020709285.1 (pascalaldo/bigg_models_data), a genome-scale metabolic model of an organism or community that the file does not name: 12 reactions and 16 genes.
The model file names no subsystems; reactions are grouped by the subsystem or pathway that their identifiers have in BiGG, VMH, KEGG or MetaCyc, so a group may be only a fragment of its pathway.

1. 4-(cytidine 5'-diphospho)-2-C-methyl-D-erythritol kinase
   4-(cytidine 5'-diphospho)-2-C-methyl-D-erythritol + ATP => 2-phospho-4-(cytidine 5'-diphospho)-2-C-methyl-D-erythritol + ADP + H+  (cytosol)
   Genes: CLOINNGCF_020709285_02625

2. ATP:GTP 3'-diphosphotransferase, EC 2.7.6.5
   ATP + GTP => AMP + Guanosine 3'-diphosphate 5'-triphosphate + H+  (cytosol)
   Genes: CLOINNGCF_020709285_04910

3. NAD kinase
   ATP + Nicotinamide adenine dinucleotide => ADP + Nicotinamide adenine dinucleotide phosphate + H+  (cytosol)
   Genes: CLOINNGCF_020709285_03125

4. Purine-nucleoside phosphorylase
   Phosphate + N Ribosylnicotinamide <=> Nicotinamide + Alpha-D-Ribose 1-phosphate + H+  (cytosol)
   Genes: CLOINNGCF_020709285_08795

5. Phosphopantothenate-cysteine ligase
   D-4'-Phosphopantothenate + CTP + L-Cysteine => N-((R)-4-Phosphopantothenoyl)-L-cysteine + CMP + Diphosphate + H+  (cytosol)
   Genes: CLOINNGCF_020709285_13810

6. Staphyloferrin A Mediated Iron Acquisition
   Fe2+ + Staphyloferrin A <=> Iron bound extracellular staphyloferrin A  (extracellular space)
   Genes: CLOINNGCF_020709285_18020

7. Staphyloferrin B Mediated Iron Acquisition
   Fe2+ + Staphyloferrin B <=> Iron bound extracellular staphyloferrin B  (extracellular space)
   Genes: CLOINNGCF_020709285_18020

8. Hydrogen peroxide reductase (thioredoxin), EC 1.11.1.15, 1.11.1.16
   Hydrogen peroxide + Reduced thioredoxin => 2 H2O + Oxidized thioredoxin  (cytosol)
   Genes: CLOINNGCF_020709285_01835 or CLOINNGCF_020709285_06185 or CLOINNGCF_020709285_15605 or CLOINNGCF_020709285_16135 or CLOINNGCF_020709285_19815 or (CLOINNGCF_020709285_01835 and CLOINNGCF_020709285_17950) or (CLOINNGCF_020709285_06185 and CLOINNGCF_020709285_15605) or (CLOINNGCF_020709285_15605 and CLOINNGCF_020709285_16135) or (CLOINNGCF_020709285_15605 and CLOINNGCF_020709285_20390)

9. Thiazole phosphate synthesis
   ATP + L-Cysteine + 1-deoxy-D-xylulose 5-phosphate + L-Tyrosine => 4-Hydroxy-benzyl alcohol + 4-Methyl-5-(2-phosphoethyl)-thiazole + L-Alanine + AMP + CO2 + H2O + Diphosphate + H+  (cytosol)
   Genes: CLOINNGCF_020709285_17675

10. Thiamine diphosphokinase
   ATP + Thiamin => AMP + Thiamine diphosphate + H+  (cytosol)
   Genes: CLOINNGCF_020709285_06930

11. GcvH-L complex ADP ribosylation
   N-Lipoyl gcvh-L protein + Nicotinamide adenine dinucleotide => N-Lipoyl ADP-ribose gcvh-L protein + Nicotinamide  (cytosol)

12. GcvH-L complex reverse ADP ribosylation
   N-Lipoyl ADP-ribose gcvh-L protein + H2O => ADPribose + N-Lipoyl gcvh-L protein + H+  (cytosol)
   Genes: CLOINNGCF_020709285_02570

Subsystem: Cofactor and Prosthetic Group Metabolism